De Novo Triacylglycerol Biosynthesis TG(22:0/20:0/22:4(7Z,10Z,13Z,16Z)) (PW135650)

Organism: Mus musculus
Category: Metabolic
Propagated by homology from PW020455

Description:
A triglyceride (TG, triacylglycerol, TAG, or triacylglyceride) is an ester derived from glycerol and three fatty acids. Triglycerides are the main constituents of body fat in humans and other animals, as well as vegetable fat. They are also present in the blood to enable the bidirectional transference of adipose fat and blood glucose from the liver, and are a major component of human skin oils. (Wikipedia) De novo biosynthesis of triglycerides is also known as the phosphatidic acid pathway, and it is mainly associated with the liver and adipose tissue. All membrane-localized enzymes are coloured dark green in the image. First, dihydroxyacetone phosphate (or glycerone phosphate) from glycolysis is used by the cytosolic enzyme glycerol-3-phosphate dehydrogenase [NAD(+)] to synthesize sn-glycerol 3-phosphate. Second, the mitochondrial outer membrane enzyme glycerol-3-phosphate acyltransferase esterifies an acyl-group to the sn-1 position of sn-glycerol 3-phosphate to form 1-acyl-sn-glycerol 3-phosphate (lysophosphatidic acid or LPA). The next three steps are localized to the endoplasmic reticulum membrane. The enzyme 1-acyl-sn-glycerol-3-phosphate acyltransferase converts LPA into phosphatidic acid (1,2-diacyl-sn-glycerol 3-phosphate) by esterifying an acyl-group to the sn-2 position of the glycerol backbone. Next, magnesium-dependent phosphatidate phosphatase catalyzes the conversion of phosphatidic acid into diacylglycerol. Last, the enzyme diacylglycerol O-acyltransferase synthesizes triacylglycerol from diacylglycerol and a fatty acyl-CoA.

Reactions among these elements:
1. Dihydroxyacetone phosphate + NADH => Glycerol 3-phosphate + NAD; enzyme: Glycerol-3-phosphate dehydrogenase [NAD(+)], cytoplasmic (Gpd1)
2. Docosanoyl-CoA + Glycerol 3-phosphate => Coenzyme A + LysoPA(22:0/0:0); enzyme: Glycerol-3-phosphate acyltransferase (Gpam)
3. LysoPA(22:0/0:0) + Eicosanoyl-CoA => Coenzyme A + PA(22:0/20:0); enzyme: 1-Acyl-sn-glycerol-3-phosphate acyltransferase
4. PA(22:0/20:0) + Water => DG(22:0/20:0/0:0) + Phosphate; enzyme: Phosphatidate phosphatase
5. DG(22:0/20:0/0:0) + Adrenoyl-CoA => TG(22:0/20:0/22:4(7Z,10Z,13Z,16Z)) + Coenzyme A; enzyme: Diacylglycerol O-acyltransferase

Proteins:
Glycerol-3-phosphate dehydrogenase [NAD(+)], cytoplasmic (Gpd1, P13707)

Metabolites:
Adrenoyl-CoA; Coenzyme A; DG(22:0/20:0/0:0); Dihydroxyacetone phosphate; Docosanoyl-CoA; Eicosanoyl-CoA; Glycerol 3-phosphate; Hydrogen Ion; LysoPA(22:0/0:0); NAD; NADH; PA(22:0/20:0); Phosphate; TG(22:0/20:0/22:4(7Z,10Z,13Z,16Z)); Water